Cobalamin transport and metabolism - Stutzerimonas stutzeri DSM 10701
KEGG pathway psj04980
Organism: Stutzerimonas stutzeri DSM 10701 (Prokaryotes > Bacteria > other Gammaproteobacteria > Stutzerimonas)
Projected from a reference pathway through KEGG orthologs, so not all of it need apply to this organism.
Class: Organismal Systems > Digestive system

Interactions and regulation (reference wiring, genes placed by orthology):
- PSJM300_14625 [MMAB] activates Cob(II)alamin by binding.

Genes:
- PSJM300_14625: ATP:cob(I)alamin adenosyltransferase [K00798; EC 2.5.1.17]
- metH (PSJM300_08985): B12-dependent methionine synthase [K00548; EC 2.1.1.13]
